A KEGG organism pathway
Organism: Bordetella genomosp. 13 (Prokaryotes > Bacteria > Betaproteobacteria > Bordetella)
Derived from the reference map by orthology, which does not show that the pathway is active here.

Reaction sequence 1
Step 1: 5-Phospho-alpha-D-ribose 1-diphosphate + L-Glutamine => 5-Phosphoribosylamine. 5-Phosphoribosylamine + Diphosphate + L-Glutamate <=> L-Glutamine + 5-Phospho-alpha-D-ribose 1-diphosphate + H2O (R01072, EC 2.4.2.14). Catalysed by amidophosphoribosyltransferase: CAL15_07740.
Step 2: 5-Phosphoribosylamine => 5'-Phosphoribosylglycinamide. ATP + 5-Phosphoribosylamine + Glycine <=> ADP + Orthophosphate + 5'-Phosphoribosylglycinamide (R04144, EC 6.3.4.13). Catalysed by phosphoribosylamine---glycine ligase: CAL15_15410.
Step 3: 5'-Phosphoribosylglycinamide => 5'-Phosphoribosyl-N-formylglycinamide. 10-Formyltetrahydrofolate + 5'-Phosphoribosylglycinamide <=> Tetrahydrofolate + 5'-Phosphoribosyl-N-formylglycinamide (R04325, EC 2.1.2.2). Catalysed by phosphoribosylglycinamide formyltransferase 1: CAL15_09570. Alternatively: Formate + ATP + 5'-Phosphoribosylglycinamide <=> ADP + Orthophosphate + 5'-Phosphoribosyl-N-formylglycinamide (R06974, EC 6.3.1.21). Catalysed by phosphoribosylglycinamide formyltransferase 2: CAL15_02515.
Step 4: 5'-Phosphoribosyl-N-formylglycinamide => 2-(Formamido)-N1-(5'-phosphoribosyl)acetamidine. ATP + 5'-Phosphoribosyl-N-formylglycinamide + L-Glutamine + H2O <=> ADP + Orthophosphate + 2-(Formamido)-N1-(5'-phosphoribosyl)acetamidine + L-Glutamate (R04463, EC 6.3.5.3). Catalysed by phosphoribosylformylglycinamidine synthase: CAL15_09155.
Step 5: 2-(Formamido)-N1-(5'-phosphoribosyl)acetamidine => Aminoimidazole ribotide. ATP + 2-(Formamido)-N1-(5'-phosphoribosyl)acetamidine <=> ADP + Orthophosphate + Aminoimidazole ribotide (R04208, EC 6.3.3.1). Catalysed by phosphoribosylformylglycinamidine cyclo-ligase: CAL15_19415.
Step 6: Aminoimidazole ribotide => 5-Carboxyamino-1-(5-phospho-D-ribosyl)imidazole. ATP + Aminoimidazole ribotide + HCO3- <=> ADP + Orthophosphate + 5-Carboxyamino-1-(5-phospho-D-ribosyl)imidazole (R07404, EC 6.3.4.18). Catalysed by 5-(carboxyamino)imidazole ribonucleotide synthase: CAL15_13610.
Step 7: 5-Carboxyamino-1-(5-phospho-D-ribosyl)imidazole <=> 1-(5-Phospho-D-ribosyl)-5-amino-4-imidazolecarboxylate (R07405, EC 5.4.99.18). Catalysed by 5-(carboxyamino)imidazole ribonucleotide mutase: CAL15_13615.
Step 8: 1-(5-Phospho-D-ribosyl)-5-amino-4-imidazolecarboxylate <=> 1-(5'-Phosphoribosyl)-5-amino-4-(N-succinocarboxamide)-imidazole. ATP + 1-(5-Phospho-D-ribosyl)-5-amino-4-imidazolecarboxylate + L-Aspartate <=> ADP + Orthophosphate + 1-(5'-Phosphoribosyl)-5-amino-4-(N-succinocarboxamide)-imidazole (R04591, EC 6.3.2.6). Catalysed by phosphoribosylaminoimidazole-succinocarboxamide synthase: CAL15_13635.
Step 9: 1-(5'-Phosphoribosyl)-5-amino-4-(N-succinocarboxamide)-imidazole <=> 1-(5'-Phosphoribosyl)-5-amino-4-imidazolecarboxamide. 1-(5'-Phosphoribosyl)-5-amino-4-(N-succinocarboxamide)-imidazole <=> Fumarate + 1-(5'-Phosphoribosyl)-5-amino-4-imidazolecarboxamide (R04559, EC 4.3.2.2). Catalysed by adenylosuccinate lyase: CAL15_15005.
Step 10: 1-(5'-Phosphoribosyl)-5-amino-4-imidazolecarboxamide => 1-(5'-Phosphoribosyl)-5-formamido-4-imidazolecarboxamide. 10-Formyltetrahydrofolate + 1-(5'-Phosphoribosyl)-5-amino-4-imidazolecarboxamide <=> Tetrahydrofolate + 1-(5'-Phosphoribosyl)-5-formamido-4-imidazolecarboxamide (R04560, EC 2.1.2.3). Catalysed by phosphoribosylaminoimidazolecarboxamide formyltransferase / IMP cyclohydrolase: CAL15_19015.
Step 11: 1-(5'-Phosphoribosyl)-5-formamido-4-imidazolecarboxamide <=> IMP. IMP + H2O <=> 1-(5'-Phosphoribosyl)-5-formamido-4-imidazolecarboxamide (R01127, EC 3.5.4.10). Catalysed by phosphoribosylaminoimidazolecarboxamide formyltransferase / IMP cyclohydrolase: CAL15_19015.

Reaction sequence 2 (genes listed for only part of it)
Step 1: AMP => IMP. Reaction R00181. No gene is listed for this step.
Step 2: IMP => Inosine. IMP + H2O <=> Inosine + Orthophosphate (R01126, EC 3.1.3.5). Catalysed by 5'-nucleotidase: CAL15_21800; 5'/3'-nucleotidase: CAL15_14055; 5'-nucleotidase / UDP-sugar diphosphatase: CAL15_05885, CAL15_07250.
Step 3: From the substrate of step 1: AMP => Adenosine. AMP + H2O <=> Adenosine + Orthophosphate (R00183, EC 3.1.3.5). Catalysed by 5'-nucleotidase: CAL15_21800; 5'/3'-nucleotidase: CAL15_14055; 5'-nucleotidase / UDP-sugar diphosphatase: CAL15_05885, CAL15_07250.
Step 4: Adenosine => Inosine. Adenosine + H2O <=> Inosine + Ammonia (R01560, EC 3.5.4.4). Catalysed by purine-nucleoside/S-methyl-5'-thioadenosine phosphorylase / adenosine deaminase: CAL15_16190.
Step 5: Inosine <=> Hypoxanthine. Inosine + Orthophosphate <=> Hypoxanthine + alpha-D-Ribose 1-phosphate (R01863, EC 2.4.2.1). Catalysed by purine-nucleoside/S-methyl-5'-thioadenosine phosphorylase / adenosine deaminase: CAL15_16190.
Step 6: Hypoxanthine => Xanthine. Hypoxanthine + NAD+ + H2O <=> Xanthine + NADH + H+ (R01768, EC 1.17.1.4). Catalysed by xanthine dehydrogenase YagR molybdenum-binding subunit: CAL15_05280, CAL15_21635; xanthine dehydrogenase YagS FAD-binding subunit: CAL15_05285, CAL15_21640; xanthine dehydrogenase YagT iron-sulfur-binding subunit: CAL15_05290, CAL15_21645.
Step 7: Xanthine => Urate. Xanthine + NAD+ + H2O <=> Urate + NADH + H+ (R02103, EC 1.17.1.4). Catalysed by xanthine dehydrogenase YagR molybdenum-binding subunit: CAL15_05280, CAL15_21635; xanthine dehydrogenase YagS FAD-binding subunit: CAL15_05285, CAL15_21640; xanthine dehydrogenase YagT iron-sulfur-binding subunit: CAL15_05290, CAL15_21645.

Reaction sequence 3
Step 1: IMP => Xanthosine 5'-phosphate. IMP + NAD+ + H2O <=> Xanthosine 5'-phosphate + NADH + H+ (R01130, EC 1.1.1.205). Catalysed by IMP dehydrogenase: CAL15_09070.
Step 2: Xanthosine 5'-phosphate => GMP. ATP + Xanthosine 5'-phosphate + Ammonia <=> AMP + Diphosphate + GMP (R01230, EC 6.3.5.2). Catalysed by GMP synthase (glutamine-hydrolysing): CAL15_07605, CAL15_09065. Alternatively: ATP + Xanthosine 5'-phosphate + L-Glutamine + H2O <=> AMP + Diphosphate + GMP + L-Glutamate (R01231, EC 6.3.5.2). Catalysed by GMP synthase (glutamine-hydrolysing): CAL15_07605, CAL15_09065.
Step 3: GMP <=> GDP. ATP + GMP <=> ADP + GDP (R00332, EC 2.7.4.8). Catalysed by guanylate kinase: CAL15_13815.
Step 4: GDP <=> GTP. ATP + GDP <=> ADP + GTP (R00330, EC 2.7.4.6). Catalysed by nucleoside-diphosphate kinase: CAL15_10145.

Reaction sequence 4
Step 1: IMP => N6-(1,2-Dicarboxyethyl)-AMP. GTP + IMP + L-Aspartate <=> GDP + Orthophosphate + N6-(1,2-Dicarboxyethyl)-AMP (R01135, EC 6.3.4.4). Catalysed by adenylosuccinate synthase: CAL15_10075.
Step 2: N6-(1,2-Dicarboxyethyl)-AMP => AMP. N6-(1,2-Dicarboxyethyl)-AMP <=> Fumarate + AMP (R01083, EC 4.3.2.2). Catalysed by adenylosuccinate lyase: CAL15_15005.
Step 3: AMP <=> ADP. ATP + AMP <=> 2 ADP (R00127, EC 2.7.4.3). Catalysed by adenylate kinase: CAL15_14700.
Step 4: ADP <=> ATP. ATP + NDP <=> ADP + Nucleoside triphosphate (R00331, EC 2.7.4.6). Catalysed by nucleoside-diphosphate kinase: CAL15_10145.

Reaction sequence 5
Step 1: ADP => dADP. dADP + Thioredoxin disulfide + H2O <=> Thioredoxin + ADP (R02017, EC 1.17.4.1). Catalysed by ribonucleoside-diphosphate reductase alpha chain: CAL15_20920; ribonucleoside-diphosphate reductase beta chain: CAL15_20925.
Step 2: dADP <=> dATP. ATP + dADP <=> ADP + dATP (R01137, EC 2.7.4.6). Catalysed by nucleoside-diphosphate kinase: CAL15_10145.
Step 3: New starting compound: GDP => dGDP. dGDP + Thioredoxin disulfide + H2O <=> GDP + Thioredoxin (R02019, EC 1.17.4.1). Catalysed by ribonucleoside-diphosphate reductase alpha chain: CAL15_20920; ribonucleoside-diphosphate reductase beta chain: CAL15_20925.
Step 4: dGDP <=> dGTP. ATP + dGDP <=> ADP + dGTP (R01857, EC 2.7.4.6). Catalysed by nucleoside-diphosphate kinase: CAL15_10145.
Step 5: New starting compound: CDP => dCDP. dCDP + Thioredoxin disulfide + H2O <=> Thioredoxin + CDP (R02024, EC 1.17.4.1). Catalysed by ribonucleoside-diphosphate reductase alpha chain: CAL15_20920; ribonucleoside-diphosphate reductase beta chain: CAL15_20925.
Step 6: dCDP => dCTP. ATP + dCDP <=> ADP + dCTP (R02326, EC 2.7.4.6). Catalysed by nucleoside-diphosphate kinase: CAL15_10145.
Step 7: New starting compound: UDP => dUDP. dUDP + Thioredoxin disulfide + H2O <=> Thioredoxin + UDP (R02018, EC 1.17.4.1). Catalysed by ribonucleoside-diphosphate reductase alpha chain: CAL15_20920; ribonucleoside-diphosphate reductase beta chain: CAL15_20925.
Step 8: dUDP => dUTP. ATP + dUDP <=> ADP + dUTP (R02331, EC 2.7.4.6). Catalysed by nucleoside-diphosphate kinase: CAL15_10145.

Reaction sequence 6 (genes listed for only part of it)
Step 1: GMP => Guanosine. GMP + H2O <=> Guanosine + Orthophosphate (R01227, EC 3.1.3.5). Catalysed by 5'-nucleotidase: CAL15_21800; 5'/3'-nucleotidase: CAL15_14055; 5'-nucleotidase / UDP-sugar diphosphatase: CAL15_05885, CAL15_07250.
Step 2: Guanosine <=> Guanine. Guanosine + Orthophosphate <=> Guanine + alpha-D-Ribose 1-phosphate (R02147, EC 2.4.2.1). Catalysed by purine-nucleoside/S-methyl-5'-thioadenosine phosphorylase / adenosine deaminase: CAL15_16190.
Step 3: Guanine => Xanthine. Reaction R01676. No gene is listed for this step.
Step 4: Xanthine => Urate. Reaction R02103 (CAL15_05280, CAL15_21635, CAL15_05285, CAL15_21640, CAL15_05290, CAL15_21645), as in step 7 of reaction sequence 2.

Further reactions
  D-Ribose 5-phosphate => 5-Phospho-alpha-D-ribose 1-diphosphate. ATP + D-Ribose 5-phosphate <=> AMP + 5-Phospho-alpha-D-ribose 1-diphosphate (R01049, EC 2.7.6.1). Catalysed by ribose-phosphate pyrophosphokinase: CAL15_04480.
  1-(5'-Phosphoribosyl)-5-amino-4-imidazolecarboxamide <=> 5-Amino-4-imidazolecarboxyamide. 1-(5'-Phosphoribosyl)-5-amino-4-imidazolecarboxamide + Diphosphate <=> 5-Amino-4-imidazolecarboxyamide + 5-Phospho-alpha-D-ribose 1-diphosphate (R04378, EC 2.4.2.7). Catalysed by adenine phosphoribosyltransferase: CAL15_02550.
  AMP => Adenine. AMP + H2O <=> Adenine + D-Ribose 5-phosphate (R00182, EC 3.2.2.4). Catalysed by AMP nucleosidase: CAL15_13800.
  Adenine => Hypoxanthine. Adenine + H2O <=> Hypoxanthine + Ammonia (R01244, EC 3.5.4.2). Catalysed by adenine deaminase: CAL15_19585.
  dAMP <=> dADP. ATP + dAMP <=> ADP + dADP (R01547, EC 2.7.4.3). Catalysed by adenylate kinase: CAL15_14700.
  dAMP <=> Deoxyadenosine. dAMP + H2O <=> Deoxyadenosine + Orthophosphate (R02088, EC 3.1.3.5). Catalysed by 5'-nucleotidase: CAL15_21800; 5'/3'-nucleotidase: CAL15_14055; 5'-nucleotidase / UDP-sugar diphosphatase: CAL15_05885, CAL15_07250.
  AMP <=> Adenine. AMP + Diphosphate <=> Adenine + 5-Phospho-alpha-D-ribose 1-diphosphate (R00190, EC 2.4.2.7). Catalysed by adenine phosphoribosyltransferase: CAL15_02550.
  Adenosine <=> AMP. ATP + Adenosine <=> ADP + AMP (R00185, EC 2.7.1.20). Catalysed by adenosine kinase: CAL15_20945.
  Adenosine <=> Adenine. Adenosine + Orthophosphate <=> Adenine + alpha-D-Ribose 1-phosphate (R01561, EC 2.4.2.1). Catalysed by purine-nucleoside/S-methyl-5'-thioadenosine phosphorylase / adenosine deaminase: CAL15_16190.
  Xanthosine 5'-phosphate => Xanthosine. Xanthosine 5'-phosphate + H2O <=> Xanthosine + Orthophosphate (R02719, EC 3.1.3.5). Catalysed by 5'-nucleotidase: CAL15_21800; 5'/3'-nucleotidase: CAL15_14055; 5'-nucleotidase / UDP-sugar diphosphatase: CAL15_05885, CAL15_07250.
  Oxamate => Oxalate + Ammonia. Oxamate + H2O <=> Oxalate + Ammonia (R11617, EC 3.5.1.126). Catalysed by oxamate amidohydrolase: CAL15_15515.
  P1,P4-Bis(5'-adenosyl)tetraphosphate => ADP. P1,P4-Bis(5'-adenosyl)tetraphosphate + H2O <=> 2 ADP (R00125, EC 3.6.1.41). Catalysed by bis(5'-nucleosyl)-tetraphosphatase (symmetrical): CAL15_21015.
  3',5'-Cyclic AMP => AMP. 3',5'-Cyclic AMP + H2O <=> AMP (R00191, EC 3.1.4.53). Catalysed by 3',5'-cyclic-AMP phosphodiesterase: CAL15_00335, CAL15_01025.
  dGTP => dGMP. dGTP + H2O <=> dGMP + Diphosphate (R01855, EC 3.6.1.-). Catalysed by XTP/dITP diphosphohydrolase: CAL15_06340.
  dGMP <=> Deoxyguanosine. dGMP + H2O <=> Deoxyguanosine + Orthophosphate (R01968, EC 3.1.3.5). Catalysed by 5'-nucleotidase: CAL15_21800; 5'/3'-nucleotidase: CAL15_14055; 5'-nucleotidase / UDP-sugar diphosphatase: CAL15_05885, CAL15_07250.
  dGMP <=> dGDP. ATP + dGMP <=> ADP + dGDP (R02090, EC 2.7.4.8). Catalysed by guanylate kinase: CAL15_13815.
  N6-Succino-2-amino-2'-deoxyadenylate => dZMP. N6-Succino-2-amino-2'-deoxyadenylate <=> dZMP + Fumarate (R12851, EC 4.3.2.2). Catalysed by adenylosuccinate lyase: CAL15_15005.
  dZMP => dZDP. dZMP + ATP <=> dZDP + ADP (R12852, EC 2.7.4.8). Catalysed by guanylate kinase: CAL15_13815.
  dZDP => dZTP. dZDP + ATP <=> dZTP + ADP (R12853, EC 2.7.4.6). Catalysed by nucleoside-diphosphate kinase: CAL15_10145.
  dGTP => Deoxyguanosine. dGTP + H2O <=> Deoxyguanosine + Triphosphate (R01856, EC 3.1.5.1). Catalysed by dGTPase: CAL15_23340.
  GTP => Guanosine 3'-diphosphate 5'-triphosphate. ATP + GTP <=> AMP + Guanosine 3'-diphosphate 5'-triphosphate (R00429, EC 2.7.6.5). Catalysed by GTP pyrophosphokinase: CAL15_16910; GTP diphosphokinase / guanosine-3',5'-bis(diphosphate) 3'-diphosphatase: CAL15_13825.
  Guanosine 3'-diphosphate 5'-triphosphate <=> Guanosine 3',5'-bis(diphosphate). Guanosine 3'-diphosphate 5'-triphosphate + H2O <=> Guanosine 3',5'-bis(diphosphate) + Orthophosphate (R03409, EC 3.6.1.11, 3.6.1.40). Catalysed by exopolyphosphatase / guanosine-5'-triphosphate,3'-diphosphate pyrophosphatase: CAL15_13355.
  Guanosine 3',5'-bis(diphosphate) <=> GDP. Guanosine 3',5'-bis(diphosphate) + H2O <=> GDP + Diphosphate (R00336, EC 3.1.7.2). Catalysed by GTP diphosphokinase / guanosine-3',5'-bis(diphosphate) 3'-diphosphatase: CAL15_13825.
  IDP <=> ITP. ATP + IDP <=> ADP + ITP (R00722, EC 2.7.4.6). Catalysed by nucleoside-diphosphate kinase: CAL15_10145.
  ITP => IMP. ITP + H2O <=> IMP + Diphosphate (R00720, EC 3.6.1.66). Catalysed by XTP/dITP diphosphohydrolase: CAL15_06340.
  ADP-ribose => D-Ribose 5-phosphate. ADP-ribose + H2O <=> AMP + D-Ribose 5-phosphate (R01054, EC 3.6.1.13, 3.6.1.-). Catalysed by ADP-ribose diphosphatase: CAL15_10675.
  alpha-D-Ribose 1-phosphate <=> D-Ribose 5-phosphate (R01057, EC 5.4.2.2). Catalysed by phosphomannomutase / phosphoglucomutase: CAL15_04320, CAL15_12375.
  XTP => Xanthosine 5'-phosphate. XTP + H2O <=> Xanthosine 5'-phosphate + Diphosphate (R02720, EC 3.6.1.66). Catalysed by XTP/dITP diphosphohydrolase: CAL15_06340.
  dIDP <=> dITP. ATP + dIDP <=> ADP + dITP (R03530, EC 2.7.4.6). Catalysed by nucleoside-diphosphate kinase: CAL15_10145.
  dITP => 2'-Deoxyinosine 5'-phosphate. dITP + H2O <=> 2'-Deoxyinosine 5'-phosphate + Diphosphate (R03531, EC 3.6.1.66). Catalysed by XTP/dITP diphosphohydrolase: CAL15_06340.
  2',3'-Cyclic AMP => 3'-AMP. 2',3'-Cyclic AMP + H2O <=> 3'-AMP (R03537, EC 3.1.4.16). Catalysed by 2',3'-cyclic-nucleotide 2'-phosphodiesterase / 3'-nucleotidase: CAL15_15615.
  3'-AMP => Adenosine. 3'-AMP + H2O <=> Adenosine + Orthophosphate (R01562, EC 3.1.3.6). Catalysed by 2',3'-cyclic-nucleotide 2'-phosphodiesterase / 3'-nucleotidase: CAL15_15615; 5'/3'-nucleotidase: CAL15_14055.
  2',3'-Cyclic GMP => Guanosine 3'-phosphate. 2',3'-Cyclic GMP + H2O <=> Guanosine 3'-phosphate (R05135, EC 3.1.4.16). Catalysed by 2',3'-cyclic-nucleotide 2'-phosphodiesterase / 3'-nucleotidase: CAL15_15615.
  Guanosine 3'-phosphate => Guanosine. Guanosine 3'-phosphate + H2O <=> Guanosine + Orthophosphate (R02148, EC 3.1.3.6). Catalysed by 2',3'-cyclic-nucleotide 2'-phosphodiesterase / 3'-nucleotidase: CAL15_15615; 5'/3'-nucleotidase: CAL15_14055.
  Sulfate => Adenylyl sulfate. ATP + Sulfate <=> Diphosphate + Adenylyl sulfate (R00529, EC 2.7.7.4). Catalysed by sulfate adenylyltransferase subunit 1: CAL15_15760; sulfate adenylyltransferase subunit 2: CAL15_15765.

Compounds on the reference map, across all species
ATP; ADP; CO2; Ammonia; AMP; GDP; Glycine; DNA; GTP; RNA; Glyoxylate; 3'-Phosphoadenylyl sulfate; Adenosine 3',5'-bisphosphate; Sulfate; L-Glutamine; ITP; Urea; IDP; D-Ribose 5-phosphate; 5-Phospho-alpha-D-ribose 1-diphosphate; IMP; dATP; GMP; Adenine; Carbamoyl phosphate; dADP; Oxalate; Adenosine; Adenylyl sulfate; Guanine; Hypoxanthine; dGTP; HCO3-; Inosine; ADP-ribose; Deoxyguanosine; dAMP; dGDP; dGMP; Urate; Xanthine; Guanosine; Allantoate; Deoxyadenosine; 3',5'-Cyclic AMP; (S)-Ureidoglycolate; alpha-D-Ribose 1-phosphate; Xanthosine 5'-phosphate; XTP; Oxalureate; 3',5'-Cyclic GMP; Guanosine 3',5'-bis(diphosphate); P1,P4-Bis(5'-adenosyl)tetraphosphate; P1,P4-Bis(5'-guanosyl) tetraphosphate; dIDP; dITP; 3'-AMP; Oxamate; Xanthosine; (S)-Ureidoglycine; (R)(-)-Allantoin; (S)-Allantoin; 2',3'-Cyclic AMP; N-Formiminoglycine; 5-Phosphoribosylamine; Aminoimidazole ribotide; Adenosine tetraphosphate; Inosine 5'-tetraphosphate; N6-(1,2-Dicarboxyethyl)-AMP; 5'-Phosphoribosylglycinamide; 5-Amino-4-imidazolecarboxyamide; 5'-Phosphoribosyl-N-formylglycinamide; P1,P4-Bis(5'-xanthosyl) tetraphosphate; Guanosine 3'-diphosphate 5'-triphosphate; 2-(Formamido)-N1-(5'-phosphoribosyl)acetamidine; 1-(5'-Phosphoribosyl)-5-amino-4-imidazolecarboxamide; 1-(5'-Phosphoribosyl)-5-formamido-4-imidazolecarboxamide; 1-(5-Phospho-D-ribosyl)-5-amino-4-imidazolecarboxylate; 1-(5'-Phosphoribosyl)-5-amino-4-(N-succinocarboxamide)-imidazole; 5-Aminoimidazole; Deoxyinosine; Urate-3-ribonucleoside; 5-Ureido-4-imidazole carboxylate; 5-Amino-4-imidazole carboxylate; Acetyl adenylate; Guanosine 3'-phosphate; 2',3'-Cyclic GMP; Imidazolone; 2'-Deoxyinosine 5'-phosphate; P1,P3-Bis(5'-adenosyl) triphosphate; 5'-Benzoylphosphoadenosine; 5'-Butyrylphosphoinosine; 5-Hydroxyisourate; 5-Hydroxy-2-oxo-4-ureido-2,5-dihydro-1H-imidazole-5-carboxylate; 5-Carboxyamino-1-(5-phospho-D-ribosyl)imidazole; N6-Succino-2-amino-2'-deoxyadenylate; dZMP; dZDP; dZTP; 8-Hydroxyadenine; 2,8-Dihydroxyadenine

Name of this pathway: Purine metabolism - Bordetella genomosp. 13
KEGG pathway bgm00230
Class: Metabolism > Nucleotide metabolism

Modules complete in this genome
  De novo purine biosynthesis, PRPP + glutamine => IMP (M00048)
  Adenine ribonucleotide biosynthesis, IMP => ADP,ATP (M00049)
  Guanine ribonucleotide biosynthesis, IMP => GDP,GTP (M00050)
  Deoxyribonucleotide biosynthesis, ADP/GDP/CDP/UDP => dATP/dGTP/dCTP/dUTP (M00053)
  PRPP biosynthesis, ribose-5P => PRPP (M00005)
  Adenine ribonucleotide degradation, AMP => Urate (M00958)

Related pathways
  Pentose phosphate pathway; Arginine biosynthesis; Alanine, aspartate and glutamate metabolism; Glycine, serine and threonine metabolism; Histidine metabolism; Glyoxylate and dicarboxylate metabolism; Thiamine metabolism; Riboflavin metabolism; Folate biosynthesis
